One subsystem of universal_model (complicatedZ/CGP), a genome-scale metabolic model of an organism or community that the file does not name: 47 reactions and 47 genes.

- L-aspartate + ATP => 4-Phospho-L-aspartate + ADP in the cytosol. aspartate kinase, irreversible, encoded by 591001.3.1167.peg.
- L-Aspartate 4-semialdehyde + NADP+ + phosphate <=> 4-Phospho-L-aspartate + H+ + NADPH in the cytosol. aspartate-semialdehyde dehydrogenase (EC 1.2.1.11), encoded by 591001.3.1168_2.peg. MetaNetX MNXR832.
- L-aspartate + ATP <=> 4-Phospho-L-aspartate + ADP in the cytosol. aspartate kinase (EC 2.7.2.4), encoded by (g.207074.CDS.3386 or g.207074.CDS.2551) or g.207074.CDS.1574. MetaNetX MNXR861.
- L-homoserine + NAD+ <=> L-Aspartate 4-semialdehyde + H+ + NADH in the cytosol. homoserine dehydrogenase (NADH) (EC 1.1.1.3), encoded by 591001.3.1206.peg. MetaNetX MNXR3044.
- L-homoserine + NADP+ <=> L-Aspartate 4-semialdehyde + H+ + NADPH in the cytosol. homoserine dehydrogenase (NADPH) (EC 1.1.1.3), encoded by 591001.3.1206.peg. MetaNetX MNXR3045.
- ATP + L-homoserine => ADP + H+ + O-phosphonato-L-homoserine(2-) in the cytosol. homoserine kinase (EC 2.7.1.39), encoded by 591001.3.1205_6.peg. Rhea 13988; KEGG R01771; MetaNetX MNXR100737.
- H2O + O-phosphonato-L-homoserine(2-) => phosphate + L-threonine in the cytosol. Threonine Synthase (EC 4.2.3.1), encoded by 591001.3.1516.peg. KEGG R01466; MetaNetX MNXR104846.
- L-threonine => Acetaldehyde + Glycine in the cytosol. Threonine aldolase, encoded by 591001.3.702.peg.
- L-threonine <=> Acetaldehyde + Glycine in the cytosol. Threonine Aldolase (EC 4.1.2.5), encoded by g.210980.CDS.2256. MetaNetX MNXR5055.
- L-serine + 5,6,7,8-Tetrahydrofolate <=> Glycine + H2O + 5,10-Methylenetetrahydrofolate in the cytosol. Glycine Hydroxymethyltransferase, Reversible (EC 2.1.2.1), encoded by 591001.3.452.peg. Rhea 15484; KEGG R00945; MetaNetX MNXR100142.
- Glycine + H+ + Lipoylprotein => S-Aminomethyldihydrolipoylprotein + CO2 in the cytosol. glycine-cleavage complex (EC 1.4.4.2), encoded by DJ41_RS0104090. MetaNetX MNXR55549.
- S-Aminomethyldihydrolipoylprotein + 5,6,7,8-Tetrahydrofolate => Dihydrolipolprotein + 5,10-Methylenetetrahydrofolate + Ammonium in the cytosol. glycine cleavage complex (EC 2.1.2.10), encoded by g.2555.peg.560. MetaNetX MNXR82977.
- Dihydrolipolprotein + NAD+ => H+ + NADH + Lipoylprotein in the cytosol. glycine-cleavage complex (EC 1.8.1.4), encoded by DJ41_RS13175 or (DJ41_RS0104090 and DJ41_RS19685) or unknown genes and DJ41_RS19685). MetaNetX MNXR2572.
- Acetyl-CoA + Glycine <=> CoA + L-2-amino-3-oxobutanoic acid in the cytosol. glycine C-acetyltransferase (EC 2.3.1.29), encoded by 349741.6.93_4.peg. MetaNetX MNXR69171.
- H+ + L-2-amino-3-oxobutanoic acid => CO2 + ammonioacetone in the cytosol. L-2-amino-3-oxobutanoate decarboxylation (spontaneous) (EC 1.1.1.381), no gene assigned. MetaNetX MNXR68366.
- H2O + O2 + ammonioacetone => Hydrogen peroxide + methylglyoxal + Ammonium in the cytosol. Aminoacetone:Oxygen Oxidoreductase (Deaminating) (Flavin-Containing) (EC 1.4.3.21, 1.4.3.4, 1.4.3.6), encoded by DJ41_RS17970. Rhea 28189; KEGG R02529; MetaNetX MNXR95149.
- H+ + NADH + ammonioacetone => NAD+ + 1-Aminopropan-2-ol in the cytosol. aminopropanol dehydrogenase (EC 1.1.1.75), no gene assigned.
- Glycine + H+ + Succinyl-CoA => CO2 + CoA + 5-Amino-4-oxopentanoate in the cytosol. 5-aminolevulinate synthase (EC 2.3.1.37), no gene assigned. MetaNetX MNXR628.
- S-Adenosyl-L-methionine + Glycine => S-Adenosyl-L-homocysteine + H+ + Sarcosine in the cytosol. Glycine N-Methyltransferase (EC 2.1.1.156, 2.1.1.162, 2.1.1.20), no gene assigned. Rhea 19940; KEGG R00367; MetaNetX MNXR100391.
- Acetyl phosphate + H2O + Oxidized thioredoxin + methylammonium <=> H+ + phosphate + Reduced thioredoxin + Sarcosine in the cytosol. acetyl-phosphate methylamine:thioredoxin disulfide, no gene assigned.
- H2O + O2 + Sarcosine => formaldehyde + Glycine + Hydrogen peroxide in the cytosol. sarcosine oxidase (EC 1.5.3.1), encoded by 476272.5.peg.1719. MetaNetX MNXR4772.
- Acetyl-CoA + Glycine => CoA + L-2-amino-3-oxobutanoic acid in the cytosol. glycine C-acetyltransferase irreversible, encoded by 1006003.3.peg.1507.
- H2O + creatine <=> Urea + Sarcosine in the cytosol. Creatine amidinohydrolase, encoded by K685_RS0121885.
- L-threonine => 2-Oxobutanoate + Ammonium in the cytosol. L-Threonine Deaminase (EC 4.3.1.19), encoded by 591001.3.1427_2.peg. KEGG R00996; MetaNetX MNXR104714.
- 2-Oxobutanoate + CoA + NAD+ => CO2 + NADH + Propanoyl-CoA in the cytosol. 2-Oxobutanoate Dehydrogenase, Cytosolic, no gene assigned. MetaNetX MNXR102133.
- NAD+ + L-threonine => H+ + NADH + L-2-amino-3-oxobutanoic acid in the cytosol. L-threonine dehydrogenase (EC 1.1.1.103), encoded by 349741.6.269.peg. MetaNetX MNXR69968.
- O2 + D-proline => Hydrogen peroxide + H+ + 1-pyrroline-2-carboxylate in the cytosol. pro-D[c]:oxygen oxidoreductase (deaminating) (EC 1.4.3.3), encoded by DJ41_RS22270. MetaNetX MNXR68756.
- 3-Phospho-D-glycerate + NAD+ <=> 3-phosphonatooxypyruvate(3-) + H+ + NADH in the cytosol. 3-Phospho-D-glycerateNAD+ 2-oxidoreductase (EC 1.1.1.95), encoded by DJ41_RS11695. MetaNetX MNXR4184.
- 3-phosphonatooxypyruvate(3-) + L-glutamate => 2-Oxoglutarate + O-Phospho-L-serine in the cytosol. Phosphoserine Transaminase (EC 2.6.1.52), encoded by 591001.3.236_2.peg. Rhea 14332; KEGG R04173; MetaNetX MNXR103225.
- H2O + O-Phospho-L-serine => phosphate + L-serine in the cytosol. Phosphoserine Phosphatase (L-Serine) (EC 3.1.3.3), encoded by 575584.3.1793_4.peg or 575584.3.2339_4.peg or 575584.3.2605_4.peg or 575584.3.2788_4.peg or 575584.3.3352_4.peg. Rhea 21211; KEGG R00582; MetaNetX MNXR103260.
- Pyruvate + L-serine <=> L-alanine + 3-hydroxypyruvate in the cytosol. serine-pyruvate aminotransferase (EC 2.6.1.51), encoded by 349741.23.peg.825. KEGG R00585; MetaNetX MNXR104504.
- H+ + 3-hydroxypyruvate + NADH <=> D-glycerate + NAD+ in the cytosol. glycerate dehydrogenase (EC 1.1.1.29), encoded by DJ41_RS16015. MetaNetX MNXR2769.
- H+ + 3-hydroxypyruvate + NADPH <=> D-glycerate + NADP+ in the cytosol. Glycerate dehydrogenase (NADP) (EC 1.1.1.79, 1.1.1.81), encoded by DJ41_RS16015. MetaNetX MNXR3016.
- L-serine + 5,6,7,8-Tetrahydrofolate => Glycine + H2O + 5,10-Methylenetetrahydrofolate in the cytosol. glycine hydroxymethyltransferase, encoded by Bacillus_subtilis_B_1__.RAST.CDS.517.
- Hydrogen sulfide + L-serine => L-cysteine + H2O in the cytosol. L-Serine hydro-lyase (adding homocysteine), encoded by WP_003828510.1 or BBBR_RS02360. MetaNetX MNXR35532.
- O-Acetyl-L-serine + Pyrazole <=> Acetate + H+ + beta-Pyrazol-1-ylalanine in the cytosol. O3-acetyl-L-serine:pyrazole 1-(2-amino-2-carboxyethyl)transferase, encoded by WP_004639225.1.
- O-Acetyl-L-serine + 3,4-Dihydroxypyridine <=> Acetate + 2 H+ + 3-(3,4-Dihydroxypyridin-1-yl)-L-alanine in the cytosol. O3-Acetyl-L-serine acetate-lyase (adding 3,4-dihydroxypyridin-1-yl), encoded by ECL_03360.
- H2O + H+ + O-Carbamoyl-L-serine <=> CO2 + 2 Ammonium + Pyruvate in the cytosol. O-carbamoyl-L-serine ammonia-lyase (decarboxylating; pyruvate-forming), encoded by WP_004639452.1.
- H2O + L-Serine O-sulfate <=> H+ + Ammonium + Pyruvate + sulfate in the cytosol. L-Serine-O-sulfate ammonia-lyase (pyruvate-forming), encoded by CF001_RS16030.
- H2O + D-O-Phosphoserine => phosphate + D-serine in the cytosol. phosphoserine phosphatase (d_Serine) (EC 3.1.3.3), encoded by Bacillus_subtilis_B_1__.RAST.CDS.2714. MetaNetX MNXR4485.
- D-serine => Ammonium + Pyruvate in the cytosol. d_Serine deaminase (EC 4.3.1.18), encoded by DJ41_RS05505. MetaNetX MNXR84189.
- H2O + Choline sulfate => Choline + H+ + sulfate in the cytosol. Choline sulfate sulfohydrolase (EC 3.1.6.6), encoded by 411901.7.peg.1434 or 411901.7.peg.2098. MetaNetX MNXR1156.
- Choline + NAD+ => betaine aldehyde + H+ + NADH in the cytosol. choline dehydrogenase (EC 1.1.1.-, 1.1.1.1), encoded by g.2555.peg.1706. Rhea 33054; KEGG R08557; MetaNetX MNXR96697.
- betaine aldehyde + H2O + NAD+ => glycine betaine + 2 H+ + NADH in the cytosol. betaine-aldehyde dehydrogenase (EC 1.2.1.8), encoded by DJ41_RS05275. Rhea 15308; KEGG R02565; MetaNetX MNXR96237.
- betaine aldehyde + H2O + NADP+ => glycine betaine + 2 H+ + NADPH in the cytosol. betaine-aldehyde dehydrogenase (EC 1.2.1.8), encoded by DJ41_RS05275. Rhea 30070; KEGG R02566; MetaNetX MNXR96238.
- L-Allo-threonine => Acetaldehyde + Glycine in the cytosol. L-allo-Threonine Aldolase, encoded by BQ2674_RS01445.
- Acetyl-CoA + L-2,4-Diaminobutanoate <=> CoA + H+ + N-gamma-Acetyldiaminobutyrate in the cytosol. L-2,4-diaminobutyrate acetyltransferase, encoded by WP_036368111.1.

Subsystem: Glycine, serine, alanine, and threonine metabolism